One subsystem of 1262741.0 (lanl/friendlyNets), a genome-scale metabolic model of Bacteroides sp. CAG:530: 15 reactions and 14 genes.
The model file names no subsystems; reactions are grouped by the subsystem or pathway that their identifiers have in BiGG, VMH, KEGG or MetaCyc, so a group may be only a fragment of its pathway.

1. NAD+ phosphohydrolase, EC 3.6.1.22, 3.6.1.9
   H2O + NAD -> AMP + 2 H+ + Nicotinamide ribonucleotide  (cytosol)
   Genes: CDA77243.1

2. Nicotinamide ribonucleotide phosphohydrolase, EC 3.1.3.5
   Nicotinamide ribonucleotide + H2O -> N-Ribosylnicotinamide + Phosphate  (cytosol)
   Genes: CDA77667.1 or CDA76717.1 or CDA76408.1 or CDA76409.1

3. N-Ribosylnicotinamide:orthophosphate ribosyltransferase, EC 2.4.2.1
   Phosphate + N-Ribosylnicotinamide <-> Nicotinamide + H+ + Ribose 1-phosphate  (cytosol)
   Genes: CDA77257.1 or CDA77741.1

4. Nicotinate D-ribonucleoside:orthophosphate ribosyltransferase, EC 2.4.2.1
   Phosphate + Nicotinate D-ribonucleoside <-> Niacin + H+ + Ribose 1-phosphate  (cytosol)
   Genes: CDA77257.1 or CDA77741.1

5. Nicotinate D-ribonucleotide:diphosphate phosphoribosyltransferase, EC 2.4.2.11
   PRPP + Niacin -> PPi + Nicotinate ribonucleotide  (cytosol)

6. Nicotinate D-ribonucleotide phosphohydrolase, EC 3.1.3.5
   Nicotinate ribonucleotide + H2O -> Nicotinate D-ribonucleoside + Phosphate  (cytosol)
   Genes: CDA76717.1 or CDA76408.1 or CDA76409.1 or CDA77667.1

7. nicotinate D-ribonucleoside ribohydrolase
   H2O + Nicotinate D-ribonucleoside -> H+ + D-Ribose + Niacin  (cytosol)

8. Nicotinamide-D-ribonucleotide amidohydrolase, EC 3.5.1.42
   H2O + Nicotinamide ribonucleotide <-> NH3 + Nicotinate ribonucleotide  (cytosol)
   Genes: CDA76275.1

9. ATP:nicotinamide-nucleotide adenylyltransferase, EC 2.7.7.1, 2.7.7.18
   ATP + Nicotinate ribonucleotide <-> Deamido-NAD + PPi  (cytosol)
   Genes: CDA74941.1

10. deamido-NAD+:ammonia ligase (AMP-forming), EC 6.3.1.5, 6.3.5.1
   ATP + NH3 + Deamido-NAD -> NAD + PPi + AMP + 2 H+  (cytosol)
   Genes: CDA77588.1

11. ATP:nicotinamide-nucleotide adenylyltransferase, EC 2.7.7.1, 2.7.7.18
   ATP + Nicotinamide ribonucleotide -> NAD + PPi  (cytosol)
   Genes: CDA74941.1

12. ATP:NAD+ 2'-phosphotransferase, EC 2.7.1.23
   ATP + NAD -> NADP + ADP + H+  (cytosol)
   Genes: CDA74950.1

13. L-aspartate:oxygen oxidoreductase, EC 1.4.3.16
   O2 + L-Aspartate -> H2O2 + H+ + Iminoaspartate  (cytosol)
   Genes: CDA78038.1

14. glycerone phosphate:iminosuccinate alkyltransferase (cyclizing), EC 2.5.1.72
   Glycerone-phosphate + Iminoaspartate -> Quinolinate + 2 H2O + Phosphate  (cytosol)
   Genes: CDA76219.1

15. Nicotinate-nucleotide:pyrophosphate phosphoribosyltransferase (carboxylating), EC 2.4.2.19
   H+ + PRPP + Quinolinate -> CO2 + PPi + Nicotinate ribonucleotide  (cytosol)
   Genes: CDA76650.1

Subsystem: Nicotinate and nicotinamide metabolism